One subsystem of SRR9205875.asm1 (Gibbons-Lab/2021_microbiome_course_data), a genome-scale metabolic model of an organism or community that the file does not name: 11 reactions and 11 genes.
The model file names no subsystems; reactions are grouped by the subsystem or pathway that their identifiers have in BiGG, VMH, KEGG or MetaCyc, so a group may be only a fragment of its pathway.

reaction | equation | compartment | EC | gene rule | PMID
L-arginine transport via ABC system | L-Arginine [extracellular space] + ATP [cytosol] + H2O [cytosol] → ADP [cytosol] + L-Arginine [cytosol] + H+ [cytosol] + Phosphate [cytosol] | several | 3.6.3.21 | k141_1027_2 or k141_439_2 or k141_515_8 or (k141_157_2 and k141_439_2) or (k141_1406_2 and k141_157_2 and k141_439_2) | -
L-asparagine transport via ABC system | L-Asparagine [extracellular space] + ATP [cytosol] + H2O [cytosol] → ADP [cytosol] + L-Asparagine [cytosol] + H+ [cytosol] + Phosphate [cytosol] | several | - | k141_1027_2 or k141_439_2 or k141_515_8 | -
Glycine transport via ABC system | ATP [cytosol] + Glycine [extracellular space] + H2O [cytosol] → ADP [cytosol] + Glycine [cytosol] + H+ [cytosol] + Phosphate [cytosol] | several | - | k141_1027_2 or k141_439_2 or k141_515_8 | -
L-lysine transport via ABC system | ATP [cytosol] + H2O [cytosol] + L-Lysine [extracellular space] → ADP [cytosol] + H+ [cytosol] + L-Lysine [cytosol] + Phosphate [cytosol] | several | 3.6.3.21 | k141_1027_2 or k141_1406_2 or k141_439_2 or k141_515_8 | -
NAabc | ATP [cytosol] + H2O [cytosol] + Sodium [extracellular space] → ADP [cytosol] + H+ [cytosol] + Sodium [cytosol] + Phosphate [cytosol] | several | - | k141_584_2 or k141_648_41 | -
PHEabc | ATP [cytosol] + H2O [cytosol] + L-Phenylalanine [extracellular space] → ADP [cytosol] + H+ [cytosol] + L-Phenylalanine [cytosol] + Phosphate [cytosol] | several | - | k141_1027_2 or k141_439_2 or k141_515_8 | -
Raffinose transport via ABC system (import) | ATP [cytosol] + H2O [cytosol] + Raffinose [extracellular space] → ADP [cytosol] + H+ [cytosol] + Phosphate [cytosol] + Raffinose [cytosol] | several | - | k141_111_2 | -
L-serine transport via ABC system | ATP [cytosol] + H2O [cytosol] + L-Serine [extracellular space] → ADP [cytosol] + H+ [cytosol] + Phosphate [cytosol] + L-Serine [cytosol] | several | - | k141_1027_2 or k141_439_2 or k141_515_8 | -
L-threonine transport via ABC system | ATP [cytosol] + H2O [cytosol] + L-Threonine [extracellular space] → ADP [cytosol] + H+ [cytosol] + Phosphate [cytosol] + L-Threonine [cytosol] | several | - | k141_1027_2 or k141_439_2 or k141_515_8 or (k141_1111_3 and k141_1609_1 and k141_194_15) | -
TRPabc | ATP [cytosol] + H2O [cytosol] + L-Tryptophan [extracellular space] → ADP [cytosol] + H+ [cytosol] + Phosphate [cytosol] + L-Tryptophan [cytosol] | several | - | k141_1027_2 or k141_439_2 or k141_515_8 | -
TYRabc | ATP [cytosol] + H2O [cytosol] + L-Tyrosine [extracellular space] → ADP [cytosol] + H+ [cytosol] + Phosphate [cytosol] + L-Tyrosine [cytosol] | several | - | k141_1027_2 or k141_439_2 or k141_515_8 | -

Subsystem: ATP-driven transport